One subsystem of Lactobacillus plantarum strain RI-506 (Tjmoutinho/Lactobacillus), a genome-scale metabolic model of Lactiplantibacillus plantarum: 21 reactions and 29 genes.
The model file names no subsystems; reactions are grouped by the subsystem or pathway that their identifiers have in BiGG, VMH, KEGG or MetaCyc, so a group may be only a fragment of its pathway.

- ATP + L-Aspartate <-> ADP + 4-Phospho-L-aspartate in the cytosol. ATP:L-aspartate 4-phosphotransferase (EC 2.7.2.4), encoded by (1590_._370_._peg_._2296 or 1590_._370_._peg_._2409) or 1590_._370_._peg_._1756.
- NADPH + H+ + 4-Phospho-L-aspartate -> NADP + Phosphate + L-Aspartate4-semialdehyde in the cytosol. L-Aspartate-4-semialdehyde:NADP+ oxidoreductase (phosphorylating) (EC 1.2.1.11), encoded by 1590_._370_._peg_._2459 or 1590_._370_._peg_._2459.
- NAD + L-Homoserine <-> NADH + H+ + L-Aspartate4-semialdehyde in the cytosol. L-Homoserine:NAD+ oxidoreductase (EC 1.1.1.3), encoded by (1590_._370_._peg_._1031 or 1590_._370_._peg_._2143) or (1590_._370_._peg_._1031 or 1590_._370_._peg_._2143).
- NADP + L-Homoserine <-> NADPH + H+ + L-Aspartate4-semialdehyde in the cytosol. L-Homoserine:NADP+ oxidoreductase (EC 1.1.1.3), encoded by (1590_._370_._peg_._1031 or 1590_._370_._peg_._2143) or (1590_._370_._peg_._1031 or 1590_._370_._peg_._2143).
- ATP + Glycerate <-> ADP + H+ + 3-Phosphoglycerate in the cytosol. ATP:(R)-glycerate 3-phosphotransferase (EC 2.7.1.31), encoded by 1590_._370_._peg_._2751.
- NAD + 3-Phosphoglycerate <-> NADH + H+ + 3-Phosphonooxypyruvate in the cytosol. 3-Phospho-D-glycerate:NAD+ 2-oxidoreductase (EC 1.1.1.95), encoded by 1590_._370_._peg_._1154 or 1590_._370_._peg_._1321 or 1590_._370_._peg_._3443.
- 2-Oxoglutarate + phosphoserine <-> L-Glutamate + 3-Phosphonooxypyruvate in the cytosol. 3-Phosphoserine:2-oxoglutarate aminotransferase (EC 2.6.1.52), encoded by 1590_._370_._peg_._1155.
- NADP + Glycerate <-> NADPH + H+ + Hydroxypyruvate in the cytosol. D-Glycerate:NADP+ 2-oxidoreductase (EC 1.1.1.79, 1.1.1.81), encoded by 1590_._370_._peg_._1589 or 1590_._370_._peg_._1589.
- NAD + Glycerate <-> NADH + H+ + Hydroxypyruvate in the cytosol. D-Glycerate:NAD+ 2-oxidoreductase (EC 1.1.1.26, 1.1.1.29, 1.1.1.81), encoded by 1590_._370_._peg_._1589 or 1590_._370_._peg_._1589 or 1590_._370_._peg_._1589.
- ATP + L-Homoserine <-> ADP + H+ + O-Phospho-L-homoserine in the cytosol. ATP:L-homoserine O-phosphotransferase (EC 2.7.1.39), encoded by 1590_._370_._peg_._1030.
- H2O + O-Phospho-L-homoserine -> Phosphate + L-Threonine in the cytosol. O-phospho-L-homoserine phosphate-lyase (adding water;L-threonine-forming) (EC 4.2.3.1, 4.2.99.2), encoded by 1590_._370_._peg_._858.
- Glycine + L-Arginine <-> Ornithine + Glycocyamine in the cytosol. L-Arginine:glycine amidinotransferase (EC 2.1.4.1), encoded by 1590_._370_._peg_._2658.
- NADP + Choline <-> NADPH + H+ + Betaine aldehyde in the cytosol. rxn12191 (EC 1.1.1.-, 1.1.1.1), encoded by 1590_._370_._peg_._1260 or 1590_._370_._peg_._1710 or 1590_._370_._peg_._2333 or 1590_._370_._peg_._355 or 1590_._370_._peg_._777.
- NAD + Choline <-> NADH + H+ + Betaine aldehyde in the cytosol. choline dehydrogenase (EC 1.1.1.1), encoded by 1590_._370_._peg_._1260 or 1590_._370_._peg_._1710 or 1590_._370_._peg_._2333 or 1590_._370_._peg_._355 or 1590_._370_._peg_._777.
- H2O + Cystathionine -> NH3 + L-Cysteine + 2-Oxobutyrate in the cytosol. L-cystathionine cysteine-lyase (deaminating; 2-oxobutanoate-forming) (EC 4.4.1.1), encoded by 1590_._370_._peg_._1190.
- L-Serine + H+ + H2S <-> H2O + L-Cysteine in the cytosol. L-serine hydro-lyase (adding hydrogen sulfide, L-cysteine-forming) (EC 4.2.1.22), encoded by 1590_._370_._peg_._1191.
- D-Serine -> NH3 + Pyruvate in the cytosol. D-serine ammonia-lyase (EC 4.3.1.18), encoded by 1590_._370_._peg_._1309.
- L-Serine -> NH3 + Pyruvate in the cytosol. L-serine ammonia-lyase (EC 4.2.1.13, 4.3.1.17, 4.3.1.19), encoded by 1590_._370_._peg_._398 and 1590_._370_._peg_._399.
- H2O + Glycine + 5-10-Methylenetetrahydrofolate <-> L-Serine + Tetrahydrofolate in the cytosol. 5,10-Methylenetetrahydrofolate:glycine hydroxymethyltransferase (EC 2.1.2.1), encoded by 1590_._370_._peg_._2712.
- L-Serine + Indoleglycerol phosphate -> H2O + L-Tryptophan + Glyceraldehyde3-phosphate in the cytosol. L-serine hydro-lyase [adding 1-C-(indol-3-yl)glycerol 3-phosphate; L-tryptophan and glyceraldehyde-3-phosphate-forming] (EC 4.2.1.20), encoded by 1590_._370_._peg_._784 and 1590_._370_._peg_._785.
- Tetrahydrofolate + S-Aminomethyldihydrolipoylprotein -> NH3 + 5-10-Methylenetetrahydrofolate + Dihydrolipolprotein in the cytosol. S-aminomethyldihydrolipoylprotein:(6S)-tetrahydrofolate aminomethyltransferase (ammonia-forming) (EC 2.1.2.10), encoded by 1590_._370_._peg_._1489.

Genes: 1590_._370_._peg_._398, 1590_._370_._peg_._399, 1590_._370_._peg_._2296, 1590_._370_._peg_._2409, 1590_._370_._peg_._1756, 1590_._370_._peg_._2751, 1590_._370_._peg_._2712, 1590_._370_._peg_._1031, 1590_._370_._peg_._2143, 1590_._370_._peg_._2459, 1590_._370_._peg_._1589, 1590_._370_._peg_._1030, 1590_._370_._peg_._2658, 1590_._370_._peg_._1260, 1590_._370_._peg_._1710, 1590_._370_._peg_._2333, 1590_._370_._peg_._355, 1590_._370_._peg_._777, 1590_._370_._peg_._858, 1590_._370_._peg_._1191, 1590_._370_._peg_._1154, 1590_._370_._peg_._1321, 1590_._370_._peg_._3443, 1590_._370_._peg_._1489, 1590_._370_._peg_._1190, 1590_._370_._peg_._1309, 1590_._370_._peg_._784, 1590_._370_._peg_._785, 1590_._370_._peg_._1155

Subsystem: Glycine, serine and threonine metabolism